Path2Models BMID000000140836: N-Glycan biosynthesis
Organism: Kluyveromyces lactis (strain ATCC 8585 / CBS 2359 / DSM 70799 / NBRC 1267 / NRRL Y-1140 / WM37)
24 reactions and 28 genes.
The model assigns no subsystems; reactions are grouped by the KEGG pathway of their KEGG reaction, so a group may be only a fragment of its pathway. Arrows are two-way because the pipeline did not curate directions.

reaction | equation | compartment | EC | gene rule | PMID
MNXR16403_i | H2O + MNXM9288 <-> D-glucopyranose + MNXM9298 | intracellular | 3.2.1.106 | KLLA0E10693g | -
MNXR16404_i | H2O + MNXM9298 <-> D-glucopyranose + MNXM9295 | intracellular | 3.2.1.84 | KLLA0F09735g | -
MNXR16405_i | H2O + MNXM9295 <-> D-glucopyranose + MNXM6479 | intracellular | 3.2.1.84 | KLLA0F09735g | -
R05982_c | 4 H2O + MNXM6479 <-> 4 D-mannopyranose + MNXM9328 | intracellular | 3.2.1.113 | KLLA0B04356g or KLLA0F08899g | -
Dolichyl-beta-D-glucosyl-phosphate dolichylphosphohydrolase | H2O + Dolichyl beta-D-glucosyl phosphate <-> H(+) + D-glucopyranose + Dolichyl phosphate | intracellular | 3.1.4.48 | KLLA0C16071g | -
GDPmannose:dolichyl-phosphate O-beta-D-mannosyltransferase | H(+) + GDP-alpha-D-mannose + Dolichyl phosphate <-> Dolichyl phosphate D-mannose + GDP(2-) | intracellular | 2.4.1.83 | KLLA0E11727g or KLLA0B03377g | -
MNXR36298_i | Dolichyl phosphate + MNXM9273 <-> Dolichyl phosphate D-mannose + MNXM9265 | intracellular | 2.4.1.260 | KLLA0C08591g | -
R06259_c | Dolichyl phosphate + MNXM9265 <-> Dolichyl phosphate D-mannose + MNXM9262 | intracellular | 2.4.1.259 | KLLA0D19404g | -
R06258_c | Dolichyl phosphate + MNXM9262 <-> Dolichyl phosphate D-mannose + (alpha-D-Mannosyl)4-beta-D-mannosyl-diacetylchitobiosyldiphosphodolichol | intracellular | 2.4.1.258 | KLLA0E20747g | -
R06261_c | Dolichyl phosphate D-mannose + MNXM9273 <-> (alpha-D-Mannosyl)8-beta-D-mannosyl-diacetylchitobiosyldiphosphodolichol + Dolichyl phosphate | intracellular | 2.4.1.261 | KLLA0D19404g | -
R06262_c | Dolichyl phosphate + MNXM9336 <-> (alpha-D-Mannosyl)8-beta-D-mannosyl-diacetylchitobiosyldiphosphodolichol + Dolichyl beta-D-glucosyl phosphate | intracellular | 2.4.1.267 | KLLA0D01221g | -
UDPglucose:dolichyl-phosphate beta-D-glucosyltransferase | UDP + Dolichyl beta-D-glucosyl phosphate <-> UDP-D-glucose(2-) + Dolichyl phosphate | intracellular | 2.4.1.117 | KLLA0C16071g | -
UDP-N-acetyl-D-glucosamine:dolichyl-phosphate N-acetyl-D-glucosamine phosphotransferase | UDP-N-acetyl-alpha-D-glucosamine(2-) + Dolichyl phosphate <-> UMP(2-) + N-Acetyl-D-glucosaminyldiphosphodolichol | intracellular | 2.7.8.15 | KLLA0F06776g | -
UDP-N-acetyl-D-glucosamine:N-acetyl-D-glucosaminyl diphosphodolichol N-acetyl-D-glucosaminyltransferase | H(+) + UDP + N,N'-Diacetylchitobiosyldiphosphodolichol <-> UDP-N-acetyl-alpha-D-glucosamine(2-) + N-Acetyl-D-glucosaminyldiphosphodolichol | intracellular | 2.4.1.141 | KLLA0F18865g or KLLA0A04774g | -
CTP:dolichol O-phosphotransferase | 2 H(+) + CDP + Dolichyl phosphate <-> CTP(3-) + Dolichol | intracellular | 2.7.1.108 | KLLA0D11198g | -
dolichyl-phosphate phosphohydrolase | H2O + Dolichyl phosphate <-> phosphate + Dolichol | intracellular | 3.1.3.51 | KLLA0D11198g | -
R06264_c | Dolichyl phosphate + MNXM9308 <-> Dolichyl beta-D-glucosyl phosphate + MNXM9258 | intracellular | 2.4.1.-, 2.4.1.256 | KLLA0E15797g | -
R06263_c | Dolichyl phosphate + MNXM9258 <-> Dolichyl beta-D-glucosyl phosphate + MNXM9336 | intracellular | 2.4.1.265 | KLLA0F16621g | -
glycosyl transferase family 1 protein | GDP-alpha-D-mannose + MNXM9326 <-> GDP(2-) + (alpha-D-Mannosyl)4-beta-D-mannosyl-diacetylchitobiosyldiphosphodolichol | intracellular | 2.4.1.131 | KLLA0F03817g | -
GDPmannose:glycolipid 1,3-alpha-D-mannosyltransferase | GDP(2-) + alpha-D-Mannosyl-beta-D-mannosyl-diacetylchitobiosyldiphosphodolichol <-> beta-D-Mannosyldiacetylchitobiosyldiphosphodolichol + GDP-alpha-D-mannose | intracellular | 2.4.1.132 | KLLA0B02420g | -
GDPmannose:chitobiosyldiphosphodolichol beta-D-mannosyltransferase | GDP(2-) + beta-D-Mannosyldiacetylchitobiosyldiphosphodolichol <-> N,N'-Diacetylchitobiosyldiphosphodolichol + GDP-alpha-D-mannose | intracellular | 2.4.1.142 | KLLA0B09405g | -
GDP-mannose:glycolipid 1,2-alpha-D-mannosyltransferase | GDP-alpha-D-mannose + MNXM9296 <-> GDP(2-) + MNXM9326 | intracellular | 2.4.1.131 | KLLA0F03817g | -
GDP-D-mannose:D-Man-alpha-(1->3)-D-Man-beta-(1->4)-D-GlcNAc-beta-(1->4)-D-GlcNAc-diphosphodolichol alpha-6-mannosyltransferase | GDP(2-) + MNXM9296 <-> alpha-D-Mannosyl-beta-D-mannosyl-diacetylchitobiosyldiphosphodolichol + GDP-alpha-D-mannose | intracellular | 2.4.1.257 | KLLA0B02420g | -
R05976_c | Dolichyl diphosphate + MNXM9288 <-> Protein asparagine + MNXM9308 | intracellular | 2.4.99.18 | KLLA0C11627g or KLLA0A01287g or KLLA0B01199g or KLLA0C13365g or KLLA0C13904g or KLLA0D13882g or KLLA0F07315g or KLLA0F12980g | -